AGORA2 Staphylococcus aureus M1016: Phenylalanine metabolism
Organism: Staphylococcus aureus M1016
11 reactions and 11 genes.

1. 3-deoxy-D-arabino-heptulosonate 7-phosphate synthetase, EC 4.1.2.15
   D-Erythrose 4-phosphate + H2O + Phosphoenolpyruvate -> 2-Dehydro-3-deoxy-D-arabino-heptonate 7-phosphate + phosphate  (cytosol)
   Genes: U57_RS10350 and unknown genes

2. 3-dehydroquinate synthase, EC 4.2.3.4
   2-Dehydro-3-deoxy-D-arabino-heptonate 7-phosphate -> 3-Dehydroquinate + phosphate  (cytosol)
   Genes: U57_RS09030

3. 3-dehydroquinate dehydratase, irreversible, EC 4.2.1.10
   3-Dehydroquinate -> 3-Dehydroshikimate + H2O  (cytosol)
   Genes: U57_RS05710

4. shikimate dehydrogenase, EC 1.1.1.25
   3-Dehydroshikimate + H+ + NADPH <-> NADP+ + Shikimate  (cytosol)
   Genes: U57_RS09665

5. shikimate kinase, EC 2.7.1.71
   ATP + Shikimate -> ADP + H+ + Shikimate 5-phosphate  (cytosol)
   Genes: 1158710.3.1073_1.peg

6. 3-phosphoshikimate 1-carboxyvinyltransferase, EC 2.5.1.19
   Phosphoenolpyruvate + Shikimate 5-phosphate <-> 5-O-(1-Carboxyvinyl)-3-phosphoshikimate + phosphate  (cytosol)
   Genes: 1158710.3.997_6.peg

7. chorismate synthase, EC 4.2.3.5
   5-O-(1-Carboxyvinyl)-3-phosphoshikimate -> chorismate + phosphate  (cytosol)
   Genes: 1158710.3.999.peg

8. chorismate mutase, EC 5.4.99.5
   chorismate -> Prephenate  (cytosol)
   Genes: 1158710.3.1268_10.peg

9. L-arogenate:2-oxoglutarate aminotransferase, EC 2.6.1.57
   L-Arogenate + Oxaloacetate <-> L-aspartate + Prephenate  (cytosol)
   Genes: 1158710.3.1464_21.peg or 1158710.3.241_17.peg

10. prephenate dehydratase, EC 4.2.1.51
   H+ + Prephenate -> CO2 + H2O + keto-phenylpyruvate  (cytosol)
   Genes: 1158710.3.1443_13.peg

11. Phenylalanine Transaminase, EC 2.6.1.1, 2.6.1.42, 2.6.1.5, 2.6.1.57, 2.6.1.58, 2.6.1.9
   2-Oxoglutarate + L-phenylalanine <-> L-glutamate + keto-phenylpyruvate  (cytosol)
   Genes: 1158710.3.1464_21.peg or 1158710.3.241_17.peg